KG12 (YunliEricHsieh/IMIC): Thiamine metabolism
Organism: an organism or community that the file does not name
6 reactions and 4 genes.
The model file names no subsystems; reactions are grouped by the subsystem or pathway that their identifiers have in BiGG, VMH, KEGG or MetaCyc, so a group may be only a fragment of its pathway.

1. ATP:4-amino-5-hydroxymethyl-2-methylpyrimidine 5-phosphotransferase (rxn02484_c0), EC 2.7.1.49
   ATP + Toxopyrimidine => ADP + H+ + 4-Amino-5-phosphomethyl-2-methylpyrimidine  (cytosol)
   Genes: gene-HLV32_RS02720 or gene-HLV32_RS02720

2. ATP:4-amino-2-methyl-5-phosphomethylpyrimidine phosphotransferase (rxn03108_c0), EC 2.7.4.7
   ATP + H+ + 4-Amino-5-phosphomethyl-2-methylpyrimidine => ADP + 4-Amino-2-methyl-5-diphosphomethylpyrimidine  (cytosol)
   Genes: gene-HLV32_RS02720

3. 2-methyl-4-amino-5-hydroxymethylpyrimidine-diphosphate:4-methyl-5-(2-phosphoethyl)-thiazole 2-methyl-4-aminopyridine-5-methenyltransferase (rxn02305_c0), EC 2.5.1.3
   4-Methyl-5--2-phosphoethyl-thiazole + 4-Amino-2-methyl-5-diphosphomethylpyrimidine => PPi + Thiamine phosphate  (cytosol)
   Genes: gene-HLV32_RS02715

4. thiamine-phosphate diphosphorylase (rxn23042_c0), EC 2.5.1.3
   2 H+ + 4-Amino-2-methyl-5-diphosphomethylpyrimidine + 2-(2-Carboxy-4-methylthiazol-5-yl)ethyl phosphate => CO2 + PPi + Thiamine phosphate  (cytosol)
   Genes: gene-HLV32_RS02715

5. ATP:thiamine diphosphotransferase (rxn00440_c0), EC 2.7.6.2
   ATP + Thiamin => AMP + TPP + H+  (cytosol)
   Genes: gene-HLV32_RS11190

6. ATP:4-methyl-5-(2-hydroxyethyl)-thiazole 2-phosphotransferase (rxn03075_c0), EC 2.7.1.50
   ATP + 4-Methyl-5--2-hydroxyethyl-thiazole => ADP + H+ + 4-Methyl-5--2-phosphoethyl-thiazole  (cytosol)
   Genes: gene-HLV32_RS02710